Pathway: DNA replication - Chlamydia trachomatis L2b/UCH-1/proctitis
KEGG pathway ctl03030
Organism: Chlamydia trachomatis L2b/UCH-1/proctitis (Prokaryotes > Bacteria > Chlamydiota > Chlamydia)
Derived from the reference map by orthology, which does not show that the pathway is active here.
Class: Genetic Information Processing > Replication and repair

## Genes
dnaQ2 (CTLon_0793): DNA polymerase III, epsilon chain [K02342; EC 2.7.7.7]
dnaQ (CTLon_0509): DNA polymerase III, epsilon chain [K02342; EC 2.7.7.7]
dnaE (CTLon_0802): DNA polymerase III alpha subunit [K02337; EC 2.7.7.7]
dnaX (CTLon_0434): DNA polymerase III subunit gamma/tau [K02343; EC 2.7.7.7]
dnaX (CTLon_0585): DNA polymerase III subunit gamma/tau [K02343; EC 2.7.7.7]
CTLon_0298: conserved hypothetical protein [K02340; EC 2.7.7.7]
dnaN (CTLon_0326): DNA polymerase III, beta chain [K02338; EC 2.7.7.7]
dnaB (CTLon_0754): replicative DNA helicase [K02314; EC 5.6.2.3]
dnaG (CTLon_0163): DNA primase [K02316; EC 2.7.7.101]
ssb (CTLon_0295): single-strand DNA binding protein [K03111]
rnhB (CTLon_0279): ribonuclease HII [K03470; EC 3.1.26.4]
rnhC (CTLon_0258): ribonuclease HIII [K03471; EC 3.1.26.4]
dnlJ (CTLon_0397): NAD-dependent DNA ligase [K01972; EC 6.5.1.2]
